Methane metabolism in Pseudomonas aeruginosa
Subsystem of Pseudomonas_aeruginosa_F63912_SEED_model (liaochen1988/Source_code_for_Pseudomonas_Metabolomics_Paper), a genome-scale metabolic model of Pseudomonas aeruginosa. It holds 4 reactions and 5 genes.
The model file names no subsystems; reactions are grouped by the subsystem or pathway that their identifiers have in BiGG, VMH, KEGG or MetaCyc, so a group may be only a fragment of its pathway.

reaction | equation | compartment | EC | gene rule | PMID
rxn04792_c0: S-(hydroxymethyl)glutathione dehydrogenase | NAD + S-(Hydroxymethyl)glutathione <=> NADH + H+ + S-Formylglutathione | cytosol_0 | 1.-.-.-, 1.1.1.284 | fig|287.6618.peg.1428 | -
rxn00549_c0: D-Fructose-1,6-bisphosphate 1-phosphohydrolase | H2O + D-fructose-1,6-bisphosphate => Phosphate + D-fructose-6-phosphate | cytosol_0 | 3.1.3.11 | fig|287.6618.peg.5828 or fig|287.6618.peg.6 | -
rxn00786_c0: D fructose 1 6 bisphosphate D glyceraldehyde 3 phosphate lyase glycerone phosphate forming | D-fructose-1,6-bisphosphate <=> Glycerone-phosphate + Glyceraldehyde3-phosphate | cytosol_0 | 4.1.2.13 | fig|287.6618.peg.620 | -
rxn07849_c0: rxn07849 | H2O + Formylmethanofuran <=> Formate + Methanofuran | cytosol_0 | 1.2.99.5 | fig|287.6618.peg.1060 | -

Genes: fig|287.6618.peg.1428, fig|287.6618.peg.5828, fig|287.6618.peg.6, fig|287.6618.peg.620, fig|287.6618.peg.1060